One subsystem of Sinorhizobium_meliloti_1021_SEED_model (diCenzo-GC/S_meliloti_TnSeq_redundancy), a genome-scale metabolic model of Sinorhizobium meliloti 1021: 6 reactions and 7 genes.
The model file names no subsystems; reactions are grouped by the subsystem or pathway that their identifiers have in BiGG, VMH, KEGG or MetaCyc, so a group may be only a fragment of its pathway.

1. myo-Inositol 4-phosphate phosphahydrolase, EC 3.1.3.25
   H2O + Inositol 4-phosphate => L-Inositol + H+ + Phosphate  (cytosol_0)
   Genes: smc03994 or smb20362 or smb20159 or smb20150

2. 2,4,6/3,5-Pentahydroxycyclohexanone hydro-lyase, EC 4.2.1.44
   2-Inosose => H2O + DKDI  (cytosol_0)
   Genes: smc00433

3. rxn12147, EC 3.7.1.-, 3.7.1.22
   H2O + DKDI => 5-Deoxy glucuronic acid + H+  (cytosol_0)
   Genes: smc01166

4. rxn12146, EC 5.3.1.-
   5-Deoxy glucuronic acid <=> DKH  (cytosol_0)
   Genes: smc00432

5. myo-Inositol 1-phosphate phosphahydrolase, EC 3.1.3.25
   Inositol 1-phosphate + H2O => L-Inositol + H+ + Phosphate  (cytosol_0)
   Genes: smc03994 or smb20362 or smb20159 or smb20150

6. 5-Dehydro-2-deoxy-D-glyconate-6-phosphate, EC 4.1.2.29
   DKHP <=> Glycerone-phosphate + 3-Oxopropanoate  (cytosol_0)
   Genes: unknown gene

Genes: smc01166, smc03994, smb20362, smb20159, smb20150, smc00433, smc00432

Subsystem: Inositol phosphate metabolism